Path2Models BMID000000142575: Biosynthesis of unsaturated fatty acids
Organism: Streptomyces hygroscopicus subsp. jinggangensis TL01
13 reactions and 28 genes.
The model assigns no subsystems; reactions are grouped by the KEGG pathway of their KEGG reaction, so a group may be only a fragment of its pathway. Arrows are two-way because the pipeline did not curate directions.

reaction | equation | compartment | EC | gene rule | PMID
MNXR59480_i: Acyl-[acyl-carrier-protein],hydrogen-donor:oxygen oxidoreductase | Oleoyl-[acyl-carrier protein] + 2 H2O + an oxidized electron acceptor <=> Octadecanoyl-[acyl-carrier protein] + AH2 + dioxygen | intracellular | 1.14.19.2 | SHJGH_7376 or SHJGH_4362 | -
MNXR1839_i: R07765 | H(+) + NADH(2-) + (2E)-Octadecenoyl-[acp] <=> Octadecanoyl-[acyl-carrier protein] + NAD(+) | intracellular | 1.3.1.93 | SHJGH_3030 | -
MNXR14994_i: steroyl-CoA,hydrogen-donor:oxygen oxidoreductase | 2 H(+) + 2 ferrocytochrome b5 + stearoyl-CoA(4-) + dioxygen <=> 2 ferricytochrome b5 + 2 H2O + oleoyl-CoA(4-) | intracellular | 1.14.19.1 | SHJGH_4362 or SHJGH_7376 | -
MNXR1991_i: Oleoyl-CoA hydrolase | H2O + oleoyl-CoA(4-) <=> H(+) + CoA + oleate | intracellular | 3.1.2.-, 3.1.2.2, 3.1.2.20 | SHJGH_2362 or SHJGH_4038 | -
MNXR36453_i: R07762 | CO(2) + 3-Oxostearoyl-[acp] + holo-[acyl-carrier protein] <=> carboxyacetyl-[acyl-carrier protein] + palmitoyl-[acyl-carrier protein] | intracellular | 2.3.1.179, 2.3.1.199, 2.3.1.41 | SHJGH_0140 or SHJGH_1476 or SHJGH_3644 or SHJGH_5698 | -
MNXR192_i: R07763 | H(+) + 3-Oxostearoyl-[acp] + NADPH <=> 3-Hydroxyoctadecanoyl-[acp] + NADP(+) | intracellular | 1.1.1.100 | SHJGH_0384 or SHJGH_1530 or SHJGH_2474 or SHJGH_2523 or SHJGH_3031 or SHJGH_3052 or SHJGH_3314 or SHJGH_3758 or SHJGH_5700 | -
MNXR60504_i: R07759 | H(+) + 3-oxooctadecanoyl-CoA(4-) + NADPH <=> 3-hydroxyoctadecanoyl-CoA(4-) + NADP(+) | intracellular | 1.1.1.-, 1.1.1.211, 1.1.1.330 | SHJGH_0384 or SHJGH_1530 or SHJGH_2474 or SHJGH_2523 or SHJGH_3031 or SHJGH_3052 or SHJGH_3314 or SHJGH_3758 or SHJGH_5700 | -
MNXR60587_i: R07950 | FAD + (6Z,9Z,12Z,15Z,18Z)-Tetracosapentaenoyl-CoA <=> FADH2 + (2E,6Z,9Z,12Z,15Z,18Z)-Tetracosahexa-2,6,9,12,15,18-enoyl-CoA | intracellular | 1.3.3.6 | SHJGH_1419 | -
MNXR44311_i: R07951 | H2O + (2E,6Z,9Z,12Z,15Z,18Z)-Tetracosahexa-2,6,9,12,15,18-enoyl-CoA <=> (6Z,9Z,12Z,15Z,18Z)-3-Hydroxytetracosapenta-6,9,12,15,18-enoyl-CoA | intracellular | 4.2.1.- | SHJGH_7387 | -
MNXR1990_i: Stearoyl-CoA hydrolase | H2O + stearoyl-CoA(4-) <=> H(+) + CoA + stearate | intracellular | 3.1.2.2, 3.1.2.20 | SHJGH_2362 or SHJGH_4038 | -
MNXR1988_i: Palmitoyl-CoA hydrolase | H2O + palmitoyl-CoA <=> H(+) + palmitate + CoA | intracellular | 3.1.2.2, 3.1.2.22 | SHJGH_2362 or SHJGH_4038 or SHJGH_1472 or SHJGH_2902 or SHJGH_3379 or SHJGH_3816 or SHJGH_3985 or SHJGH_5440 or SHJGH_7268 or SHJGH_7456 | -
MNXR60578_i: R07934 | FAD + (6Z,9Z,12Z,15Z,18Z,21Z)-Tetracosahexaenoyl-CoA <=> FADH2 + (2E,6Z,9Z,12Z,15Z,18Z,21Z)-Tetracosahepta-2,6,9,12,15,18,21-enoyl- CoA | intracellular | 1.3.3.6 | SHJGH_1419 | -
MNXR44302_i: R07935 | H2O + (2E,6Z,9Z,12Z,15Z,18Z,21Z)-Tetracosahepta-2,6,9,12,15,18,21-enoyl- CoA <=> (6Z,9Z,12Z,15Z,18Z,21Z)-3-Hydroxytetracosahexa-6,9,12,15,18,21- enoyl-CoA | intracellular | 4.2.1.-, 4.2.1.74 | SHJGH_7387 | -

Genes: SHJGH_7376, SHJGH_4362, SHJGH_3030, SHJGH_0140, SHJGH_1476, SHJGH_3644, SHJGH_5698, SHJGH_0384, SHJGH_1530, SHJGH_2474, SHJGH_2523, SHJGH_3031, SHJGH_3052, SHJGH_3314, SHJGH_3758, SHJGH_5700, SHJGH_7387, SHJGH_1419, SHJGH_2362, SHJGH_4038, SHJGH_1472, SHJGH_2902, SHJGH_3379, SHJGH_3816, SHJGH_3985, SHJGH_5440, SHJGH_7268, SHJGH_7456